One subsystem of 43142 (SBRG/Pseudomonas_putida_GEMs), a genome-scale metabolic model of an organism or community that the file does not name: 6 reactions and 4 genes.
The model file names no subsystems; reactions are grouped by the subsystem or pathway that their identifiers have in BiGG, VMH, KEGG or MetaCyc, so a group may be only a fragment of its pathway.

- Peptide pqqA from Pseudomonas putida MWTKPAYTDLRIGFEVTMYFANR -> 2 H+ + Peptide pqqA from pseudomonas cycled in the cytosol. Peptide pqqA ligase glutamate tyrosine ligase, encoded by pqqA and PP_0376.
- 4 H2O + Peptide pqqA from pseudomonas cycled -> 2 amino 4 5 2 amino 2 carboxylatoethyl 2 hydroxyphenylpentanedioate + Tripeptide derivated from pqq biosynthesis in the cytosol. PqqF endopeptidase, encoded by PP_0381.
- 2 amino 4 5 2 amino 2 carboxylatoethyl 2 hydroxyphenylpentanedioate <-> 2 amino 4 3 2 amino 2 carboxylatoethyl 6 oxocyclohexa 1 4 dien 1 ylpentanedioate in the cytosol. Pyrroloquinolone quinone biosynthesis 3pqq, no gene assigned.
- 2 amino 4 3 2 amino 2 carboxylatoethyl 6 oxocyclohexa 1 4 dien 1 ylpentanedioate <-> 6 2 amino 2 carboxylatoethyl 1 2 3 4 tetrahydroquinoline 2 4 dicarboxylate + H2O in the cytosol. pyrroloquinoline quinone biosynthesis 2pqq, no gene assigned.
- 6 2 amino 2 carboxylatoethyl 1 2 3 4 tetrahydroquinoline 2 4 dicarboxylate + O2 <-> 6 2 amino 2 carboxylatoethyl 7 hydroxy 8 oxo 1 2 3 4 7 8 hexahydroquinoline 2 4 dicarboxylate in the cytosol. pyrroloquinoline quinone biosynthesis 1pqq, no gene assigned.
- 6 2 amino 2 carboxylatoethyl 7 hydroxy 8 oxo 1 2 3 4 7 8 hexahydroquinoline 2 4 dicarboxylate + 3 O2 <-> 2 Hydrogen peroxide + 2 H2O + Reduced pyrroloquinoline-quinone in the cytosol. pyrroloquinoline quinone synthase, encoded by PP_0378.

Genes: pqqA, PP_0376, PP_0381, PP_0378

Subsystem: Cofactor and Prosthetic Group Biosynthesis,  Pyrroloquinoline quinone biosynthesis